AGORA2 Enterococcus faecium EnGen0321: Tryptophan metabolism
Organism: Enterococcus faecium EnGen0321
4 reactions and 3 genes.

- 2 Acetyl-CoA ⇌ Acetoacetyl-CoA + Coenzyme A in the cytosol. Acetyl Coenzyme A C-Acetyltransferase (EC 2.3.1.9), no gene assigned.
- 5-(beta-Formylethyl)-4,6-dihydroxypicolinate + Water + Nicotinamide adenine dinucleotide phosphate ⇌ 5-(beta-Carboxyethyl)-4,6-dihydroxypicolinate + 2 proton + Nicotinamide adenine dinucleotide phosphate - reduced in the cytosol. 5-(2-Formylethyl)-4,6-dihydroxypicolinate: NADP+ Oxidoreductase, encoded by UKM_RS06665 or E6A31_RS02070.
- 5-(beta-Formylethyl)-4,6-dihydroxypicolinate + Water + Nicotinamide adenine dinucleotide ⇌ 5-(beta-Carboxyethyl)-4,6-dihydroxypicolinate + 2 proton + Nicotinamide adenine dinucleotide - reduced in the cytosol. 5-(2-Formylethyl)-4,6-dihydroxypicolinate: NAD+ Oxidoreductase, encoded by E6A31_RS02070 or UKM_RS06665.
- 2 3-hydroxyanthranilate + 4 O2 → Cinnavalininate + 2 Hydrogen peroxide + 4 proton + 2 superoxide in the cytosol. Catalase (EC 1.11.1.6), encoded by UKM_RS06460.

Genes: UKM_RS06665, E6A31_RS02070, UKM_RS06460